Cardiolipin Biosynthesis CL(12:0/18:0/i-19:0/i-19:0) (PW267389)

Organism: Mus musculus
Category: Metabolic
Propagated by homology from PW192899

Description
Cardiolipin (CL) is an important component of the inner mitochondrial membrane where it constitutes about 20% of the total lipid composition. It is essential for the optimal function of numerous enzymes that are involved in mitochondrial energy metabolism (Wikipedia). Cardiolipin biosynthesis occurs mainly in the mitochondria, but there also exists an alternative synthesis route for CDP-diacylglycerol that takes place in the endoplasmic reticulum. This second route may supplement this pathway. All membrane-localized enzymes are coloured dark green in the image. First, dihydroxyacetone phosphate (or glycerone phosphate) from glycolysis is used by the cytosolic enzyme glycerol-3-phosphate dehydrogenase [NAD(+)] to synthesize sn-glycerol 3-phosphate. Second, the mitochondrial outer membrane enzyme glycerol-3-phosphate acyltransferase esterifies an acyl-group to the sn-1 position of sn-glycerol 3-phosphate to form 1-acyl-sn-glycerol 3-phosphate (lysophosphatidic acid or LPA). Third, the enzyme 1-acyl-sn-glycerol-3-phosphate acyltransferase converts LPA into phosphatidic acid (PA or 1,2-diacyl-sn-glycerol 3-phosphate) by esterifying an acyl-group to the sn-2 position of the glycerol backbone. PA is then transferred to the inner mitochondrial membrane to continue cardiolipin synthesis. Fourth, magnesium-dependent phosphatidate cytidylyltransferase catalyzes the conversion of PA into CDP-diacylglycerol. Fifth, CDP-diacylglycerol--glycerol-3-phosphate 3-phosphatidyltransferase synthesizes phosphatidylglycerophosphate (PGP). Sixth, phosphatidylglycerophosphatase and protein-tyrosine phosphatase dephosphorylates PGP to form phosphatidylglycerol (PG). Last, cardiolipin synthase catalyzes the synthesis of cardiolipin by transferring a phosphatidyl group from a second CDP-diacylglycerol to PG. It requires a divalent metal cation cofactor.

Reactions among these elements
1. Dihydroxyacetone phosphate + NADH => Glycerol 3-phosphate + NAD; catalyst: Glycerol-3-phosphate dehydrogenase [NAD(+)], cytoplasmic (Gpd1)
2. Lauroyl-CoA + Glycerol 3-phosphate => Coenzyme A + LysoPA(12:0/0:0); catalyst: Glycerol-3-phosphate acyltransferase (Gpam), glycerol-3-phosphate acyltransferase

Proteins
Glycerol-3-phosphate dehydrogenase [NAD(+)], cytoplasmic (Gpd1, P13707); Glycerol-3-phosphate dehydrogenase [NAD(+)], cytoplasmic (Gpd1, Q5DTS5); 1-Acyl-sn-glycerol-3-phosphate acyltransferase epsilon (Agpat5, Q9D1E8); 1-acyl-sn-glycerol-3-phosphate acyltransferase epsilon (Agpat5, Q8CGN6); Phosphatidate cytidylyltransferase 2 (Cds2, Q99L43); Phosphatidate cytidylyltransferase 2 (Cds2, Q6NSU1); CDP-diacylglycerol--glycerol-3-phosphate 3-phosphatidyltransferase, mitochondrial (Pgs1, Q8BHF7); CDP-diacylglycerol--glycerol-3-phosphate 3-phosphatidyltransferase, mitochondrial (Pgs1, Q8R4R7); Phosphatidylglycerophosphatase and protein-tyrosine phosphatase 1 (Ptpmt1, Q66GT5); Phosphatidylglycerophosphatase and protein-tyrosine phosphatase 1 (Ptpmt1, Q9D622); Glycerol-3-phosphate acyltransferase; Cardiolipin synthase

Genes in the diagram
Gpam, Crls1

Metabolites
CDP-DG(12:0/18:0); CDP-DG(i-19:0/i-19:0); Coenzyme A; Cytidine monophosphate; Cytidine triphosphate; Dihydroxyacetone phosphate; Glycerol 3-phosphate; Hydrogen Ion; Lauroyl-CoA; LysoPA(12:0/0:0); NAD; NADH; PA(12:0/18:0); PG(16:0/16:0); PGP(12:0/18:0); Phosphate; Pyrophosphate; Stearoyl-CoA; Water